Alanine and Aspartate Metabolism in Bacillus subtilis subsp. subtilis str. 168
Subsystem of cl2-3c_transposed_filled_constrained (YahyaFarooqi/AntiGEM), a genome-scale metabolic model of Bacillus subtilis subsp. subtilis str. 168. It holds 4 reactions and 6 genes.
The model file names no subsystems; reactions are grouped by the subsystem or pathway that their identifiers have in BiGG, VMH, KEGG or MetaCyc, so a group may be only a fragment of its pathway.

1. Alanine racemase (ALAR), EC 5.1.1.1
   L-Alanine => D-Alanine  (cytosol)
   Genes: alrA [BSU04640]
   Rhea 20252, 20251; KEGG R00401; MetaNetX MNXR95693

2. L-alanine transaminase (ALATA_L), EC 2.6.1.2
   L-Glutamate + Pyruvate => 2-Oxoglutarate + L-Alanine  (cytosol)
   Genes: yugH [BSU31400]
   Rhea 19453, 19455; KEGG R00258; MetaNetX MNXR95698

3. Asparagine synthase (glutamine-hydrolysing) (ASNS1), EC 6.3.5.4
   L-Aspartate + ATP + L-Glutamine + H2O => AMP + L-Asparagine + L-Glutamate + H+ + Diphosphate  (cytosol)
   Genes: asnB [BSU30540] or asnO [BSU10790] or asnH [BSU39920]
   Rhea 12231, 12229; KEGG R00578; MetaNetX MNXR96059

4. Aspartate transaminase (ASPTA), EC 2.6.1.1
   L-Glutamate + Oxaloacetate => 2-Oxoglutarate + L-Aspartate  (cytosol)
   Genes: aspB [BSU22370]
   Rhea 21824, 21827; KEGG R00355; MetaNetX MNXR96079

Genes: alrA, yugH, asnB, asnO, asnH, aspB